Transport in Neomicrococcus aestuarii
Subsystem of 556325.0 (lanl/friendlyNets), a genome-scale metabolic model of Neomicrococcus aestuarii. It holds 120 reactions and 97 genes.
The model file names no subsystems; reactions are grouped by the subsystem or pathway that their identifiers have in BiGG, VMH, KEGG or MetaCyc, so a group may be only a fragment of its pathway.

reaction | equation | compartment | EC | gene rule | PMID
rxn05561_c0: Transport of dicarboxylates, extracellular | H+ [extracellular space] + Fumarate [extracellular space] ⇌ Fumarate [cytosol] + H+ [cytosol] | several | 2.A.56.-.- | WP_084637303.1 | -
rxn08734_c0: hydrogenase (ubiquinone-8: 2 protons) (periplasm) | H2 [cytosol] + Ubiquinone-8 [cytosol] + 2 H+ [cytosol] → Ubiquinol-8 [cytosol] + 2 H+ [extracellular space] | several | 1.18.99.1 | WP_071893242.1 | -
rxn05654_c0: Transport of succinate, extracellular | Succinate [extracellular space] + H+ [extracellular space] ⇌ Succinate [cytosol] + H+ [cytosol] | several | 2.A.56.-.- | WP_084637303.1 | -
rxn05614_c0: L-methionine R-oxide transport via ABC system | L-methionine R-oxide [extracellular space] + H2O [cytosol] + ATP [cytosol] → L-methionine R-oxide [cytosol] + ADP [cytosol] + Phosphate [cytosol] + H+ [cytosol] | several | - | (WP_071894414.1 or WP_232318084.1 or WP_232317964.1 or WP_071893058.1) and (WP_084637048.1 or WP_071894250.1 or WP_071894412.1 or WP_071893054.1 or WP_071894251.1) | -
rxn10344_c0: Lead (Pb+2) ABC transporter | Pb [cytosol] + H2O [cytosol] + ATP [cytosol] → Pb [extracellular space] + ADP [cytosol] + Phosphate [cytosol] + H+ [cytosol] | several | - | WP_071894540.1 or WP_232318068.1 or WP_232318005.1 | -
rxn05582_c0: glycine transport in/out via proton symport | Glycine [extracellular space] + H+ [extracellular space] ⇌ Glycine [cytosol] + H+ [cytosol] | several | 2.A.3.1.- | WP_071895261.1 | -
rxn05542_c0: oligopeptide-transporting ATPase | L-alanylglycine [extracellular space] + H2O [cytosol] + ATP [cytosol] → L-alanylglycine [cytosol] + ADP [cytosol] + Phosphate [cytosol] + H+ [cytosol] | several | 3.6.3.23, 3.A.1.5.- | WP_071893370.1 | -
rxn05545_c0: Dipeptide transport via ABC system (ala-thr) | ala-L-Thr-L [extracellular space] + H2O [cytosol] + ATP [cytosol] → ala-L-Thr-L [cytosol] + ADP [cytosol] + Phosphate [cytosol] + H+ [cytosol] | several | 3.A.1.5.- | WP_071893370.1 | -
rxn11268_c0: phosphate ABC transporter permease protein | PPi [cytosol] + H+ [cytosol] → PPi [extracellular space] + H+ [extracellular space] | several | - | WP_071894379.1 | -
rxn05541_c0: Dipeptide transport via ABC system (ala-glu) | ala-L-glu-L [extracellular space] + H2O [cytosol] + ATP [cytosol] → ala-L-glu-L [cytosol] + ADP [cytosol] + Phosphate [cytosol] + H+ [cytosol] | several | 3.A.1.5.- | WP_071893370.1 | -
rxn05516_c0: Cadmium-translocating P-type ATPase | Cd2+ [cytosol] + H2O [cytosol] + ATP [cytosol] → Cd2+ [extracellular space] + ADP [cytosol] + Phosphate [cytosol] + H+ [cytosol] | several | 3.6.3.3, 3.6.3.46, 3.A.3.-.- | WP_071894540.1 or WP_232318068.1 or WP_232318005.1 | -
rxn05517_c0: cadminum transport out via antiport | H+ [extracellular space] + K+ [extracellular space] + Cd2+ [cytosol] ⇌ H+ [cytosol] + K+ [cytosol] + Cd2+ [extracellular space] | several | - | WP_071894000.1 | -
rxn05158_c0: ATP phosphohydrolase (glycerol-3-phosphate-importing) | Glycerol-3-phosphate [extracellular space] + H2O [cytosol] + ATP [cytosol] → ADP [cytosol] + Phosphate [cytosol] + H+ [cytosol] + Glycerol-3-phosphate [cytosol] | several | 3.6.3.20, 7.6.2.j | WP_071894120.1 | -
rxn05298_c0: Na+/glutamate symport | L-Glutamate [extracellular space] + Na+ [extracellular space] ⇌ L-Glutamate [cytosol] + Na+ [cytosol] | several | - | WP_071893917.1 | -
rxn05297_c0: GLUt2 | L-Glutamate [extracellular space] + H+ [extracellular space] ⇌ L-Glutamate [cytosol] + H+ [cytosol] | several | - | WP_071893917.1 | -
rxn05539_c0: oligopeptide-transporting ATPase | Cys-Gly [extracellular space] + H2O [cytosol] + ATP [cytosol] → Cys-Gly [cytosol] + ADP [cytosol] + Phosphate [cytosol] + H+ [cytosol] | several | 3.6.3.23, 3.A.1.5.- | WP_071894368.1 or WP_071893370.1 or WP_071894367.1 | -
rxn05466_c0: Ammonia transport via diffusion | NH3 [extracellular space] ⇌ NH3 [cytosol] | several | - | WP_071893432.1 | -
rxn08153_c0: arginine/ornithine antiporter (periplasm) | L-Arginine [extracellular space] + Ornithine [cytosol] ⇌ Ornithine [extracellular space] + L-Arginine [cytosol] | several | - | WP_071895074.1 | -
rxn05174_c0: nickel transport via ABC system | Ni2+ [extracellular space] + H2O [cytosol] + ATP [cytosol] → Ni2+ [cytosol] + ADP [cytosol] + Phosphate [cytosol] + H+ [cytosol] | several | 3.6.3.24, 7.2.2.i | WP_071895044.1 or WP_071894366.1 | -
rxn05585_c0: hexanesulfonate transport via ABC system | hexanesulfonate [extracellular space] + H2O [cytosol] + ATP [cytosol] → hexanesulfonate [cytosol] + ADP [cytosol] + Phosphate [cytosol] + H+ [cytosol] | several | - | WP_071894258.1 and WP_071894259.1 | -
rxn05535_c0: oligopeptide-transporting ATPase | Gly-Met [extracellular space] + H2O [cytosol] + ATP [cytosol] → Gly-Met [cytosol] + ADP [cytosol] + Phosphate [cytosol] + H+ [cytosol] | several | 3.6.3.23, 3.A.1.5.- | WP_071893370.1 | -
rxn05145_c0: phosphate-transporting ATPase | Phosphate [extracellular space] + H2O [cytosol] + ATP [cytosol] → ADP [cytosol] + 2 Phosphate [cytosol] + H+ [cytosol] | several | 3.6.3.27, 3.A.1.7.-, 7.3.2.1 | WP_232317973.1 or WP_071894381.1 or WP_071894380.1 or WP_071894344.1 or WP_071893642.1 or WP_071893380.1 or WP_071895271.1 | -
rxn05564_c0: Proline-specific permease | GABA [extracellular space] + H+ [extracellular space] ⇌ GABA [cytosol] + H+ [cytosol] | several | - | WP_232318093.1 | -
rxn05219_c0: nonpolar-amino-acid-transporting ATPase | L-Methionine [extracellular space] + H2O [cytosol] + ATP [cytosol] → L-Methionine [cytosol] + ADP [cytosol] + Phosphate [cytosol] + H+ [cytosol] | several | 3.6.3.22 | ((WP_071894414.1 or WP_232318084.1 or WP_232317964.1 or WP_071893058.1) and (WP_084637048.1 or WP_071894250.1 or WP_071894412.1 or WP_071893054.1 or WP_071894251.1)) or WP_157103257.1 or WP_084637141.1 or WP_071895067.1 or WP_084637192.1 or WP_071893882.1 or WP_071894620.1 | -
rxn10113_c0: cytochrome oxidase bo3 (ubiquinol-8: 2.5 protons) | 0.5 O2 [cytosol] + 2.5 H+ [cytosol] + Ubiquinol-8 [cytosol] → H2O [cytosol] + 2.5 H+ [extracellular space] + Ubiquinone-8 [cytosol] | several | - | (WP_071893585.1 and WP_071893584.1) or (WP_071893243.1 and WP_071893242.1) or WP_084637091.1 | -
rxn05292_c0: FE3t4 | fe3 [extracellular space] → fe3 [cytosol] | several | - | WP_071894908.1 and WP_071894909.1 | -
rxn05533_c0: oligopeptide-transporting ATPase | ala-L-asp-L [extracellular space] + H2O [cytosol] + ATP [cytosol] → ala-L-asp-L [cytosol] + ADP [cytosol] + Phosphate [cytosol] + H+ [cytosol] | several | 3.6.3.23, 3.A.1.5.- | WP_071893370.1 | -
rxn05552_c0: ethanesulfonate transport via ABC system | ethanesulfonate [extracellular space] + H2O [cytosol] + ATP [cytosol] → ethanesulfonate [cytosol] + ADP [cytosol] + Phosphate [cytosol] + H+ [cytosol] | several | - | WP_071894258.1 and WP_071894259.1 | -
rxn05172_c0: ATP phosphohydrolase (taurine-importing) | Taurine [extracellular space] + H2O [cytosol] + ATP [cytosol] → Taurine [cytosol] + ADP [cytosol] + Phosphate [cytosol] + H+ [cytosol] | several | 3.6.3.36, 3.A.1.17.- | WP_071894258.1 and WP_071894259.1 | -
rxn12850_c0: Gly-Phe ABC transporters | Gly-Phe [extracellular space] + H2O [cytosol] + ATP [cytosol] → ADP [cytosol] + Phosphate [cytosol] + H+ [cytosol] + Gly-Phe [cytosol] | several | 3.A.1.5.- | WP_071893370.1 | -
rxn05649_c0: D-serine transport via proton symport | D-Serine [extracellular space] + H+ [extracellular space] ⇌ D-Serine [cytosol] + H+ [cytosol] | several | 2.A.3.1.- | WP_071895261.1 | -
rxn05175_c0: spermidine transport via ABC system | Spermidine [extracellular space] + H2O [cytosol] + ATP [cytosol] → Spermidine [cytosol] + ADP [cytosol] + Phosphate [cytosol] + H+ [cytosol] | several | 3.6.3.31 | WP_084637229.1 and WP_071894792.1 and WP_071894791.1 | -
rxn05307_c0: SERt2 | L-Serine [extracellular space] + H+ [extracellular space] ⇌ L-Serine [cytosol] + H+ [cytosol] | several | 2.A.42.-.- | WP_071895261.1 | -
rxn05183_c0: D-methionine transport via ABC system | D-Methionine [extracellular space] + H2O [cytosol] + ATP [cytosol] → D-Methionine [cytosol] + ADP [cytosol] + Phosphate [cytosol] + H+ [cytosol] | several | 7.4.2.j | (WP_071894414.1 or WP_232318084.1 or WP_232317964.1 or WP_071893058.1) and (WP_084637048.1 or WP_071894250.1 or WP_071894412.1 or WP_071893054.1 or WP_071894251.1) | -
rxn05217_c0: Aspartate-H+ symport | L-Aspartate [extracellular space] + H+ [extracellular space] ⇌ L-Aspartate [cytosol] + H+ [cytosol] | several | - | WP_071893917.1 | -
rxn05193_c0: Butyro-betaine ABC transport | Butyro-betaine [extracellular space] + H2O [cytosol] + ATP [cytosol] → Butyro-betaine [cytosol] + ADP [cytosol] + Phosphate [cytosol] + H+ [cytosol] | several | - | WP_084637127.1 and WP_071894171.1 | -
rxn12848_c0: Gly-Cys ABC transporters | Gly-Cys [extracellular space] + H2O [cytosol] + ATP [cytosol] → ADP [cytosol] + Phosphate [cytosol] + H+ [cytosol] + Gly-Cys [cytosol] | several | 3.A.1.5.- | WP_071894365.1 or WP_071893370.1 | -
rxn05163_c0: putrescine transport via ABC system | Putrescine [extracellular space] + H2O [cytosol] + ATP [cytosol] → Putrescine [cytosol] + ADP [cytosol] + Phosphate [cytosol] + H+ [cytosol] | several | 3.6.3.31 | (WP_084637229.1 and WP_071894792.1 and WP_071894791.1) or WP_071894790.1 | -
rxn05547_c0: oligopeptide-transporting ATPase | Gly-Gln [extracellular space] + H2O [cytosol] + ATP [cytosol] → ADP [cytosol] + Phosphate [cytosol] + H+ [cytosol] + Gly-Gln [cytosol] | several | 3.6.3.23, 3.A.1.5.- | WP_071893370.1 | -
rxn05508_c0: L-asparagine transport in via proton symport | L-Asparagine [extracellular space] + H+ [extracellular space] ⇌ L-Asparagine [cytosol] + H+ [cytosol] | several | - | WP_071895388.1 | -
rxn05682_c0: allantoin transport in via proton symport | Allantoin [extracellular space] + H+ [extracellular space] ⇌ Allantoin [cytosol] + H+ [cytosol] | several | - | WP_071894279.1 | -
rxn05494_c0: D-alanine transport via proton symport | D-Alanine [extracellular space] + H+ [extracellular space] ⇌ H+ [cytosol] + D-Alanine [cytosol] | several | 2.A.3.1.- | WP_071895261.1 or WP_071895261.1 | -
rxn05527_c0: cytosine transport in via proton symport | Cytosine [extracellular space] + H+ [extracellular space] ⇌ H+ [cytosol] + Cytosine [cytosol] | several | - | WP_071894279.1 | -
rxn09657_c0: Thiamine transporter | Thiamin [extracellular space] + H+ [extracellular space] ⇌ Thiamin [cytosol] + H+ [cytosol] | several | - | WP_071894279.1 | -
rxn08475_c0: iron (II) transport via diffusion (extracellular to periplasm) | Fe2+ [cytosol] ⇌ Fe2+ [extracellular space] | several | - | WP_071894907.1 | -
rxn05549_c0: monosaccharide-transporting ATPase | Thyminose [extracellular space] + H2O [cytosol] + ATP [cytosol] → Thyminose [cytosol] + ADP [cytosol] + Phosphate [cytosol] + H+ [cytosol] | several | 3.6.3.17 | WP_198154368.1 | -
rxn05170_c0: Maltose-ABC transport | Maltose [extracellular space] + H2O [cytosol] + ATP [cytosol] → ADP [cytosol] + Phosphate [cytosol] + H+ [cytosol] + Maltose [cytosol] | several | 3.6.3.18, 3.6.3.19, 3.A.1.1.- | WP_071894925.1 or WP_084637342.1 or WP_071894123.1 or WP_071894125.1 or WP_071894124.1 or WP_071894924.1 or WP_071894424.1 | -
rxn05602_c0: L-lactate reversible transport via proton symport | L-Lactate [extracellular space] + H+ [extracellular space] ⇌ H+ [cytosol] + L-Lactate [cytosol] | several | - | WP_071894351.1 | -
rxn05594_c0: Isethionate transport via ABC system | Isethionate [extracellular space] + H2O [cytosol] + ATP [cytosol] → Isethionate [cytosol] + ADP [cytosol] + Phosphate [cytosol] + H+ [cytosol] | several | - | WP_071894258.1 and WP_071894259.1 | -
rxn05512_c0: butanesulfonate transport via ABC system | butanesulfonate [extracellular space] + H2O [cytosol] + ATP [cytosol] → butanesulfonate [cytosol] + ADP [cytosol] + Phosphate [cytosol] + H+ [cytosol] | several | - | WP_071894258.1 and WP_071894259.1 | -
rxn05181_c0: Glycine betaine transport via ABC system | BET [extracellular space] + H2O [cytosol] + ATP [cytosol] → ADP [cytosol] + Phosphate [cytosol] + H+ [cytosol] + BET [cytosol] | several | 3.A.1.12.- | (WP_084637127.1 and WP_071894171.1) or WP_198154194.1 or WP_071894171.1 | -
rxn05579_c0: Glycine betaine transport via proton symport, reversible | H+ [extracellular space] + BET [extracellular space] ⇌ H+ [cytosol] + BET [cytosol] | several | 2.A.1.6.- | WP_084637118.1 or WP_084637139.1 | -
rxn05312_c0: Inorganic phosphate transporter | Phosphate [cytosol] + H+ [cytosol] → Phosphate [extracellular space] + H+ [extracellular space] | several | 2.A.20.-.- | WP_071894379.1 | -
rxn12851_c0: Gly-Try ABC transporters | Gly-Tyr [extracellular space] + H2O [cytosol] + ATP [cytosol] → ADP [cytosol] + Phosphate [cytosol] + H+ [cytosol] + Gly-Tyr [cytosol] | several | 3.A.1.5.- | WP_071893370.1 | -
rxn05209_c0: Proton sodium antiport | H+ [cytosol] + Na+ [extracellular space] ⇌ H+ [extracellular space] + Na+ [cytosol] | several | - | WP_071893953.1 | -
rxn08241_c0: cobalt (Co+2) transport via diffusion (extracellular to periplasm) | Co2+ [cytosol] ⇌ Co2+ [extracellular space] | several | - | WP_071894339.1 | -
rxn05504_c0: arsenobetaine transport in via ABC system | ARSENOBETAINE [extracellular space] + H2O [cytosol] + ATP [cytosol] → ARSENOBETAINE [cytosol] + ADP [cytosol] + Phosphate [cytosol] + H+ [cytosol] | several | - | WP_084637127.1 and WP_071894171.1 | -
rxn05613_c0: L-methionine S-oxide transport via ABC system | L-Methionine S-oxide [extracellular space] + H2O [cytosol] + ATP [cytosol] → ADP [cytosol] + Phosphate [cytosol] + H+ [cytosol] + L-Methionine S-oxide [cytosol] | several | - | (WP_071894414.1 or WP_232318084.1 or WP_232317964.1 or WP_071893058.1) and (WP_084637048.1 or WP_071894250.1 or WP_071894412.1 or WP_071893054.1 or WP_071894251.1) | -
rxn08715_c0: Mercury (Hg+2) ABC transporter (periplasm) | Hg2+ [cytosol] + H2O [cytosol] + ATP [cytosol] → Hg2+ [extracellular space] + ADP [cytosol] + Phosphate [cytosol] + H+ [cytosol] | several | - | WP_071894540.1 or WP_232318068.1 or WP_232318005.1 | -
rxn05544_c0: oligopeptide-transporting ATPase | Ala-Leu [extracellular space] + H2O [cytosol] + ATP [cytosol] → ADP [cytosol] + Phosphate [cytosol] + H+ [cytosol] + Ala-Leu [cytosol] | several | 3.6.3.23, 3.A.1.5.- | WP_071893370.1 | -
rxn05603_c0: D-malate transport in via proton symport | D-Malate [extracellular space] + H+ [extracellular space] ⇌ D-Malate [cytosol] + H+ [cytosol] | several | - | WP_084637303.1 | -
rxn05599_c0: cysteate transport via ABC system | L-Cysteate [extracellular space] + H2O [cytosol] + ATP [cytosol] → L-Cysteate [cytosol] + ADP [cytosol] + Phosphate [cytosol] + H+ [cytosol] | several | - | WP_071894258.1 and WP_071894259.1 | -
rxn05537_c0: oligopeptide-transporting ATPase | gly-asp-L [extracellular space] + H2O [cytosol] + ATP [cytosol] → ADP [cytosol] + Phosphate [cytosol] + H+ [cytosol] + gly-asp-L [cytosol] | several | 3.6.3.23 | WP_071893370.1 | -
rxn05620_c0: MOPS transport via ABC system | MOPS [extracellular space] + H2O [cytosol] + ATP [cytosol] → MOPS [cytosol] + ADP [cytosol] + Phosphate [cytosol] + H+ [cytosol] | several | - | WP_071894258.1 and WP_071894259.1 | -
rxn08287_c0: cytochrome oxidase bd (menaquinol-8: 2 protons) (periplasm) | 0.5 O2 [cytosol] + 2 H+ [cytosol] + Menaquinol 8 [cytosol] → H2O [cytosol] + 2 H+ [extracellular space] + Menaquinone 8 [cytosol] | several | - | WP_071893242.1 or WP_071893584.1 or WP_071893585.1 or WP_071893243.1 or WP_084637091.1 | -
rxn05192_c0: Crotono-betaine ABC transport | crotonobetaine [extracellular space] + H2O [cytosol] + ATP [cytosol] → crotonobetaine [cytosol] + ADP [cytosol] + Phosphate [cytosol] + H+ [cytosol] | several | - | WP_084637127.1 and WP_071894171.1 | -
rxn05656_c0: sulfoacetate transport via ABC system | Sulfoacetate [extracellular space] + H2O [cytosol] + ATP [cytosol] → Sulfoacetate [cytosol] + ADP [cytosol] + Phosphate [cytosol] + H+ [cytosol] | several | - | WP_071894258.1 and WP_071894259.1 | -
rxn05538_c0: Dipeptide transport via ABC system (gly-pro-L) | gly-pro-L [extracellular space] + H2O [cytosol] + ATP [cytosol] → ADP [cytosol] + Phosphate [cytosol] + H+ [cytosol] + gly-pro-L [cytosol] | several | 3.A.1.5.- | WP_071893370.1 | -
rxn05651_c0: sulfate transport in via proton symport | Sulfate [extracellular space] + H+ [extracellular space] ⇌ Sulfate [cytosol] + H+ [cytosol] | several | 2.A.53.-.- | WP_071894358.1 or WP_071893496.1 | -
rxn10043_c0: cytochrome-c oxidase (H+/e- = 2) | 0.5 O2 [cytosol] + 6 H+ [cytosol] + 2 Cytochrome c2+ [cytosol] → H2O [cytosol] + 4 H+ [extracellular space] + 2 Cytochrome c3+ [cytosol] | several | 1.9.3.1 | WP_071893581.1 and WP_071893580.1 and WP_071893587.1 | -
rxn12849_c0: Gly-Leu ABC transporters | Gly-Leu [extracellular space] + H2O [cytosol] + ATP [cytosol] → ADP [cytosol] + Phosphate [cytosol] + H+ [cytosol] + Gly-Leu [cytosol] | several | 3.A.1.5.- | WP_071893370.1 | -
rxn05223_c0: Biotin ABC transporter | BIOT [extracellular space] + H2O [cytosol] + ATP [cytosol] → ADP [cytosol] + Phosphate [cytosol] + H+ [cytosol] + BIOT [cytosol] | several | - | WP_071894699.1 or WP_071894700.1 or WP_071894702.1 | -
rxn05149_c0: ABC-type manganese permease complex | Mn2+ [extracellular space] + H2O [cytosol] + ATP [cytosol] → Mn2+ [cytosol] + ADP [cytosol] + Phosphate [cytosol] + H+ [cytosol] | several | 3.6.3.35, 3.A.1.15.-, 7.2.2.c | WP_071893307.1 and WP_071893306.1 and WP_071893308.1 and WP_071893306.1 | -
rxn08213_c0: choline transport via proton symport (periplasm) | Choline [extracellular space] + H+ [extracellular space] ⇌ H+ [cytosol] + Choline [cytosol] | several | - | WP_232318002.1 or WP_084637354.1 or WP_084637205.1 | -
rxn05534_c0: Dipeptide transport via ABC system (gly-glu) | gly-glu-L [extracellular space] + H2O [cytosol] + ATP [cytosol] → ADP [cytosol] + Phosphate [cytosol] + H+ [cytosol] + gly-glu-L [cytosol] | several | - | WP_071893370.1 | -
rxn05621_c0: methanesulfonate transport via ABC system | methanesulfonate [extracellular space] + H2O [cytosol] + ATP [cytosol] → methanesulfonate [cytosol] + ADP [cytosol] + Phosphate [cytosol] + H+ [cytosol] | several | - | WP_071894258.1 and WP_071894259.1 | -
rxn05540_c0: oligopeptide-transporting ATPase | Ala-Gln [extracellular space] + H2O [cytosol] + ATP [cytosol] → ADP [cytosol] + Phosphate [cytosol] + H+ [cytosol] + Ala-Gln [cytosol] | several | 3.6.3.23, 3.A.1.5.- | WP_071893370.1 | -
rxn05197_c0: Uracil permease | Uracil [extracellular space] + H+ [extracellular space] ⇌ H+ [cytosol] + Uracil [cytosol] | several | 2.A.40.-.- | WP_071895284.1 or WP_071894279.1 | -
rxn05155_c0: ATP phosphohydrolase (polar-amino-acid-importing) | L-Glutamine [extracellular space] + H2O [cytosol] + ATP [cytosol] → ADP [cytosol] + Phosphate [cytosol] + L-Glutamine [cytosol] + H+ [cytosol] | several | 3.6.3.21, 7.4.2.1 | WP_232318018.1 or WP_232318018.1 | -
rxn05536_c0: Dipeptide transport via ABC system (met-ala) | met-L-ala-L [extracellular space] + H2O [cytosol] + ATP [cytosol] → ADP [cytosol] + Phosphate [cytosol] + H+ [cytosol] + met-L-ala-L [cytosol] | several | 3.A.1.5.- | WP_071893370.1 | -
rxn05546_c0: Dipeptide transport via ABC system (gly-asn) | gly-asn-L [extracellular space] + H2O [cytosol] + ATP [cytosol] → gly-asn-L [cytosol] + ADP [cytosol] + Phosphate [cytosol] + H+ [cytosol] | several | 3.A.1.5.- | WP_071893370.1 | -
rxn05206_c0: Potassium uptake | K+ [extracellular space] ⇌ K+ [cytosol] | several | 1.A.1.-.- | WP_084637222.1 | -
rxn05659_c0: thymine transport in/out via proton symport | Thymine [extracellular space] + H+ [extracellular space] ⇌ H+ [cytosol] + Thymine [cytosol] | several | - | WP_071895284.1 | -
rxn05543_c0: oligopeptide-transporting ATPase | Ala-His [extracellular space] + H2O [cytosol] + ATP [cytosol] → ADP [cytosol] + Phosphate [cytosol] + H+ [cytosol] + Ala-His [cytosol] | several | 3.6.3.23, 3.A.1.5.- | WP_071893370.1 | -
rxn05177_c0: thiamine transport via ABC system | H2O [cytosol] + ATP [cytosol] + Thiamin [extracellular space] → ADP [cytosol] + Phosphate [cytosol] + H+ [cytosol] + Thiamin [cytosol] | several | 7.6.2.p | WP_232318011.1 or WP_071894817.1 | -
rxn05305_c0: L-lysine transport out via proton antiport reversible | L-Lysine [cytosol] + H+ [extracellular space] ⇌ L-Lysine [extracellular space] + H+ [cytosol] | several | - | WP_071894824.1 or WP_071895258.1 | -
rxn08098_c0: D-alanyl-D-alanine (DalaDala) transport via ABC system (periplasm) | Ala-Ala [extracellular space] + H2O [cytosol] + ATP [cytosol] → ADP [cytosol] + Phosphate [cytosol] + H+ [cytosol] + Ala-Ala [cytosol] | several | 3.6.3.23 | WP_071894368.1 or WP_071893370.1 or WP_071894367.1 | -
rxn05319_c0: H2Ot5 | H2O [cytosol] → H2O [extracellular space] | several | - | - | -
rxn05195_c0: ATP phosphohydrolase (ferric-ion-transporting) | H2O [cytosol] + ATP [cytosol] + fe3 [extracellular space] → ADP [cytosol] + Phosphate [cytosol] + H+ [cytosol] + fe3 [cytosol] | several | 3.6.3.30, 7.2.2.e | - | -
rxn05468_c0: O2 transport via diffusion | O2 [extracellular space] ⇌ O2 [cytosol] | several | - | - | -
rxn05467_c0: CO2 transporter via diffusion | CO2 [extracellular space] ⇌ CO2 [cytosol] | several | - | - | -
rxn05318_c0: ADNt2r | H+ [extracellular space] + Adenosine [extracellular space] → H+ [cytosol] + Adenosine [cytosol] | several | - | - | -
rxn05497_c0: AMP transport in/out via proton symport | AMP [extracellular space] + H+ [extracellular space] → AMP [cytosol] + H+ [cytosol] | several | - | - | -
rxn10832_c0: CoA transporter | CoA [extracellular space] → CoA [cytosol] | several | - | - | -
rxn05514_c0: calcium transport in/out via proton antiporter | Ca2+ [extracellular space] + H+ [cytosol] → Ca2+ [cytosol] + H+ [extracellular space] | several | 2.A.19.-.- | - | -
rxn09689_c0: Transport of 7,8-diaminononanoate, extracellular | 7-8-Diaminononanoate [cytosol] + H+ [cytosol] → H+ [extracellular space] + 7-8-Diaminononanoate [extracellular space] | several | - | - | -
rxn05317_c0: Transport of deoxyadenosine, extracellular | H+ [extracellular space] + Deoxyadenosine [extracellular space] → H+ [cytosol] + Deoxyadenosine [cytosol] | several | - | - | -
rxn05148_c0: Heme transport via ABC system | H2O [cytosol] + ATP [cytosol] + Heme [extracellular space] → ADP [cytosol] + Phosphate [cytosol] + Heme [cytosol] + H+ [cytosol] | several | - | - | -
rxn05663_c0: L-tryptophan transport in via proton symport | L-Tryptophan [extracellular space] + H+ [extracellular space] → L-Tryptophan [cytosol] + H+ [cytosol] | several | 2.A.3.1.- | - | -
rxn13360_c0: NADP transporter | NADP [extracellular space] → NADP [cytosol] | several | - | - | -
rxn05255_c0: folate transport via proton simport | H+ [extracellular space] + Folate [extracellular space] → H+ [cytosol] + Folate [cytosol] | several | - | - | -
rxn07917_c0: 1,2 diacylglycerol transport via flipping (periplasm to cytoplasm, n-C18:0) | 1,2-Diacyl-sn-glycerol dioctadecanoyl [extracellular space] → 1,2-Diacyl-sn-glycerol dioctadecanoyl [cytosol] | several | - | - | -
rxn08233_c0: Chloride/proton antiport | H+ [cytosol] + 2 Cl- [extracellular space] → H+ [extracellular space] + 2 Cl- [cytosol] | several | - | - | -
rxn29260_c0: TRANS-RXNBWI-115525 | H+ [cytosol] + fe3 [extracellular space] → H+ [extracellular space] + fe3 [cytosol] | several | - | - | -
rxn05221_c0: Na+/Proline-L symporter | L-Proline [extracellular space] + Na+ [extracellular space] ⇌ L-Proline [cytosol] + Na+ [cytosol] | several | - | WP_071894714.1 | -
rxn09193_c0: L-proline transport via diffusion (extracellular to periplasm) | L-Proline [cytosol] ⇌ L-Proline [extracellular space] | several | - | WP_084637118.1 or WP_084637139.1 | -
rxn05165_c0: nonpolar-amino-acid-transporting ATPase | H2O [cytosol] + ATP [cytosol] + L-Proline [extracellular space] → ADP [cytosol] + Phosphate [cytosol] + H+ [cytosol] + L-Proline [cytosol] | several | 3.6.3.22 | WP_198154194.1 | -
rxn05638_c0: L-proline transport in via proton symport | H+ [extracellular space] + L-Proline [extracellular space] ⇌ H+ [cytosol] + L-Proline [cytosol] | several | - | WP_084637118.1 or WP_084637139.1 | -
rxn10481_c0: Copper transport via ABC system | Cu2+ [extracellular space] + H2O [cytosol] + ATP [cytosol] → Cu2+ [cytosol] + ADP [cytosol] + Phosphate [cytosol] + H+ [cytosol] | several | - | WP_071894540.1 or WP_232318068.1 or WP_232318005.1 | -
rxn05528_c0: Copper-transporting ATPase | H2O [cytosol] + ATP [cytosol] + Cu2+ [cytosol] → ADP [cytosol] + Phosphate [cytosol] + Cu2+ [extracellular space] + H+ [cytosol] | several | 3.6.3.-, 3.6.3.4, 3.A.3.-.- | WP_071894540.1 or WP_232318068.1 or WP_232318005.1 | -
rxn05150_c0: zinc transport via ABC system | Zn2+ [extracellular space] + H2O [cytosol] + ATP [cytosol] → Zn2+ [cytosol] + ADP [cytosol] + Phosphate [cytosol] + H+ [cytosol] | several | 3.A.1.15.-, 7.2.2.s | WP_071893317.1 or WP_084636894.1 or WP_071893318.1 | -
rxn05315_c0: ZN2t4 | K+ [extracellular space] + Zn2+ [cytosol] + H+ [extracellular space] ⇌ K+ [cytosol] + Zn2+ [extracellular space] + H+ [cytosol] | several | - | WP_071894000.1 | -
rxn09390_c0: zinc (Zn+2) transport via diffusion (extracellular to periplasm) | Zn2+ [cytosol] → Zn2+ [extracellular space] | several | - | - | -
rxn05160_c0: monosaccharide-transporting ATPase | D-Ribose [extracellular space] + H2O [cytosol] + ATP [cytosol] → D-Ribose [cytosol] + ADP [cytosol] + Phosphate [cytosol] + H+ [cytosol] | several | 3.6.3.17 | WP_198154368.1 | -
rxn05644_c0: D-ribose transport out via ABC system | H2O [cytosol] + ATP [cytosol] + D-Ribose [cytosol] → ADP [cytosol] + Phosphate [cytosol] + H+ [cytosol] + D-Ribose [extracellular space] | several | 3.A.1.2.- | WP_198154368.1 | -
rxn05616_c0: magnesium transport in/out via permease (no H+) | Mg [cytosol] ⇌ Mg [extracellular space] | several | 1.A.35.-.- | WP_071894339.1 | -
rxn08924_c0: Mg2+-importing ATPase | H2O [cytosol] + ATP [cytosol] + Mg [extracellular space] → ADP [cytosol] + Phosphate [cytosol] + H+ [cytosol] + Mg [cytosol] | several | 3.6.3.2, 7.2.2.m | - | -
rxn08921_c0: magnesium (Mg+2) transport in/out via proton antiport (periplasm) | 2 H+ [cytosol] + Mg [extracellular space] → 2 H+ [extracellular space] + Mg [cytosol] | several | - | - | -
rxn14424_c0: cytochrome-aa oxidase (2 protons translocated) | cytochrome-aa-red [cytosol] + 0.5 O2 [cytosol] + 4 H+ [cytosol] → cytochrome-aa-ox [cytosol] + H2O [cytosol] + 2 H+ [extracellular space] | several | - | - | -
rxn14423_c0: cytochrome-aa reductase (menaquinol: 2 protons) | Menaquinol 8 [cytosol] + cytochrome-aa-ox [cytosol] → 2 H+ [extracellular space] + Menaquinone 8 [cytosol] + cytochrome-aa-red [cytosol] | several | - | - | -

Genes: WP_084637303.1, WP_071893242.1, WP_071894414.1, WP_232318084.1, WP_232317964.1, WP_071893058.1, WP_084637048.1, WP_071894250.1, WP_071894412.1, WP_071893054.1, WP_071894251.1, WP_071894540.1, WP_232318068.1, WP_232318005.1, WP_071895261.1, WP_071893370.1, WP_071894379.1, WP_071894714.1, WP_071894120.1, WP_071893917.1, WP_071894368.1, WP_071894367.1, WP_071893432.1, WP_071895074.1, WP_071895044.1, WP_071894366.1, WP_071894258.1, WP_071894259.1, WP_232317973.1, WP_071894381.1, WP_071894380.1, WP_071894344.1, WP_071893642.1, WP_071893380.1, WP_071895271.1, WP_232318093.1, WP_157103257.1, WP_084637141.1, WP_071895067.1, WP_084637192.1, WP_071893882.1, WP_071894620.1, WP_071893585.1, WP_071893584.1, WP_071893243.1, WP_084637091.1, WP_071893317.1, WP_084636894.1, WP_071893318.1, WP_071894908.1, WP_071894909.1, WP_084637229.1, WP_071894792.1, WP_071894791.1, WP_084637127.1, WP_071894171.1, WP_071894365.1, WP_071894790.1, WP_071895388.1, WP_071894279.1, WP_071894907.1, WP_198154368.1, WP_071894925.1, WP_084637342.1, WP_071894123.1, WP_071894125.1, WP_071894124.1, WP_071894924.1, WP_071894424.1, WP_071894351.1, WP_198154194.1, WP_071894000.1, WP_084637118.1, WP_084637139.1, WP_071893953.1, WP_071894339.1, WP_071894358.1, WP_071893496.1, WP_071893581.1, WP_071893580.1, WP_071893587.1, WP_071894699.1, WP_071894700.1, WP_071894702.1, WP_071893307.1, WP_071893306.1, WP_071893308.1, WP_232318002.1, WP_084637354.1, WP_084637205.1, WP_071895284.1, WP_232318018.1, WP_084637222.1, WP_232318011.1, WP_071894817.1, WP_071894824.1, WP_071895258.1